Pyrimidine synthesis in Mus musculus
Subsystem of mitoMAP (inclusive Mouse-GEM GPR patch) (james-os/Metabolic-pipeline), a genome-scale metabolic model of Mus musculus. It holds 4 reactions and 4 genes.

1. Carbamoyl-phosphate synthase (glutamine-hydrolysing) (CBPS), EC 6.3.5.5
   2 ATP + L-Glutamine + H2O + HCO3- => 2 ADP + Carbamoyl phosphate + L-Glutamate + 2 H + Orthophosphate  (cytosol)
   Genes: Cad or ENSG00000084774

2. Aspartate carbamoyltransferase (ASPCT), EC 2.1.3.2
   L-Aspartate + Carbamoyl phosphate <=> N-Carbamoyl-L-aspartate + H + Orthophosphate  (cytosol)
   Genes: Cad or ENSG00000084774

3. Dihydroorotase (DHORTS), EC 3.5.2.3
   (S)-Dihydroorotate + H2O <=> N-Carbamoyl-L-aspartate + H  (cytosol)
   Genes: Cad or ENSG00000084774

4. Dihydoorotic acid dehydrogenase (quinone10) (DHORD9)
   (S)-Dihydroorotate [cytosol] + Ubiquinone [mitochondrion] => Orotate [cytosol] + Ubiquinol [mitochondrion]
   Genes: Dhodh or ENSG00000102967